# Cardiolipin Biosynthesis CL(15:0/16:1(9Z)/18:1(11Z)/22:0) (SMP0097900, PW098923)

Organism: Drosophila melanogaster
Category: Metabolic

## Description
Cardiolipin (CL) is an important component of the inner mitochondrial membrane where it constitutes about 20% of the total lipid composition. It is essential for the optimal function of numerous enzymes that are involved in mitochondrial energy metabolism (Wikipedia). Cardiolipin biosynthesis occurs mainly in the mitochondria, but there also exists an alternative synthesis route for CDP-diacylglycerol that takes place in the endoplasmic reticulum. This second route may supplement this pathway. All membrane-localized enzymes are coloured dark green in the image. First, dihydroxyacetone phosphate (or glycerone phosphate) from glycolysis is used by the cytosolic enzyme glycerol-3-phosphate dehydrogenase [NAD(+)] to synthesize sn-glycerol 3-phosphate. Second, the mitochondrial outer membrane enzyme glycerol-3-phosphate acyltransferase esterifies an acyl-group to the sn-1 position of sn-glycerol 3-phosphate to form 1-acyl-sn-glycerol 3-phosphate (lysophosphatidic acid or LPA). Third, the enzyme 1-acyl-sn-glycerol-3-phosphate acyltransferase converts LPA into phosphatidic acid (PA or 1,2-diacyl-sn-glycerol 3-phosphate) by esterifying an acyl-group to the sn-2 position of the glycerol backbone. PA is then transferred to the inner mitochondrial membrane to continue cardiolipin synthesis. Fourth, magnesium-dependent phosphatidate cytidylyltransferase catalyzes the conversion of PA into CDP-diacylglycerol. Fifth, CDP-diacylglycerol--glycerol-3-phosphate 3-phosphatidyltransferase synthesizes phosphatidylglycerophosphate (PGP). Sixth, phosphatidylglycerophosphatase and protein-tyrosine phosphatase dephosphorylates PGP to form phosphatidylglycerol (PG). Last, cardiolipin synthase catalyzes the synthesis of cardiolipin by transferring a phosphatidyl group from a second CDP-diacylglycerol to PG. It requires a divalent metal cation cofactor.

## Proteins
Phosphatidate cytidylyltransferase (CdsA-RA, B6IDT4); BcDNA.GH07066 (mino, Q9Y137); 1-acyl-sn-glycerol-3-phosphate acyltransferase (Agpat1, Q9VYJ4); Glycerol-3-phosphate dehydrogenase [NAD(+)], cytoplasmic (Gpdh, Q9VML0); CDP-diacylglycerol--glycerol-3-phosphate 3-phosphatidyltransferase (PL D, Q9VE36); Phosphatidylglycerophosphatase and protein-tyrosine phosphatase 1 (PTPMT1, Q9VCI6); Probable cardiolipin synthase (CMP-forming) (CLS, Q9VBN4)

## Metabolites
CDP-DG(15:0/16:1(9Z)); CDP-DG(18:1(11Z)/22:0); CL(15:0/16:1(9Z)/18:1(11Z)/22:0); Coenzyme A; Cytidine monophosphate; Cytidine triphosphate; Dihydroxyacetone phosphate; Glycerol 3-phosphate; Hydrogen Ion; LPA(15:0/0:0); NAD; NADH; PA(15:0/16:1(9Z)); PG(15:0/16:1(9Z)); PGP(15:0/16:1(9Z)); Palmitoleyl-CoA; Pentadecanoyl-CoA; Phosphate; Pyrophosphate; Water

## Reactions and transport
1. NADH + Dihydroxyacetone phosphate + Hydrogen Ion => NAD + Glycerol 3-phosphate; enzyme: Glycerol-3-phosphate dehydrogenase [NAD(+)], cytoplasmic (Gpdh)
2. Pentadecanoyl-CoA + Glycerol 3-phosphate => Coenzyme A + LPA(15:0/0:0); enzyme: BcDNA.GH07066 (mino)
3. LPA(15:0/0:0) + Palmitoleyl-CoA => Coenzyme A + PA(15:0/16:1(9Z)); enzyme: 1-acyl-sn-glycerol-3-phosphate acyltransferase (Agpat1)
4. Transport: PA(15:0/16:1(9Z)) [Mitochondrial Outer Membrane] => PA(15:0/16:1(9Z)) [Mitochondrial Inner Membrane]
5. Cytidine triphosphate + PA(15:0/16:1(9Z)) => CDP-DG(15:0/16:1(9Z)) + Pyrophosphate; enzyme: Phosphatidate cytidylyltransferase (CdsA-RA); EC 2.7.7.41
6. CDP-DG(15:0/16:1(9Z)) + Glycerol 3-phosphate => Cytidine monophosphate + PGP(15:0/16:1(9Z)); enzyme: CDP-diacylglycerol--glycerol-3-phosphate 3-phosphatidyltransferase (PL D); EC 2.7.8.5
7. Water + PGP(15:0/16:1(9Z)) => PG(15:0/16:1(9Z)) + Phosphate; enzyme: Phosphatidylglycerophosphatase and protein-tyrosine phosphatase 1 (PTPMT1)
8. CDP-DG(18:1(11Z)/22:0) + PG(15:0/16:1(9Z)) => Cytidine monophosphate + CL(15:0/16:1(9Z)/18:1(11Z)/22:0); enzyme: Probable cardiolipin synthase (CMP-forming) (CLS)

## Linked pathways
Glycolysis via Dihydroxyacetone phosphate